output_orthofinder_from_UTI89 (PaulineGHG/aucomana): adenosylcobalamin biosynthesis from adenosylcobinamide-GDP I
Organism: an organism or community that the file does not name
3 reactions and 4 genes.

- β-nicotinate D-ribonucleotide + 5,6-dimethylbenzimidazole -> α-ribazole 5'-phosphate + nicotinate + H+ in the cytosol. CobT, subunit of dimethylbenzimidazole phosphoribosyltransferase, encoded by (SF2059) or (SF1124).
- adenosylcobinamide-GDP + α-ribazole 5'-phosphate -> adenosylcobalamin 5'-phosphate + GMP + H+ in the cytosol. cobalamin 5'-phosphate synthase / cobalamin synthase, encoded by SF2060.
- adenosylcobalamin 5'-phosphate + H2O -> adenosylcobalamin + phosphate in the cytosol. alpha-ribazole-5'-phosphate phosphatase, encoded by SF0643.

Genes: SF2060, SF2059, SF1124, SF0643